Mitochondrial transport - diffusion / artificial in Homo sapiens
Subsystem of S1SBMLmodel (Benjamin-Reyes-S/MitoCore-curation-workflow), a genome-scale metabolic model of Homo sapiens. It holds 11 reactions.

1. CO2tm CO2 transport (diffusion), mitochondrial (CO2tm)
   CO2 [cytosol] ⇌ CO2 [mitochondrion]

2. H2Otm H2O transport, mitochondrial (H2Otm)
   H2O [cytosol] ⇌ H2O [mitochondrion]

3. O2tm O2 transport (diffusion) (O2tm)
   Oxygen [cytosol] ⇌ Oxygen [mitochondrion]

4. GLYCtm glycerol transport (GLYCtm)
   Glycerol [cytosol] ⇌ Glycerol [mitochondrion]

5. CYANtm Cyanide transport via diffusion (CYANtm)
   Cyanide ion [cytosol] ⇌ Cyanide ion [mitochondrion]

6. TCYNTtmB MitoCore Thiocyanate transport via diffusion (mitochondrial) (TCYNTtmB_MitoCore)
   Thiocyanate [mitochondrion] + 0.82 Proton Motive Force [cytosol] ⇌ Thiocyanate [cytosol] + 0.82 Proton Motive Force [mitochondrion]

7. PCREATtmdiffirB MitoCore Phosphocreatine transport to/from mitochondria (PCREATtmdiffirB_MitoCore)
   Phosphocreatine [mitochondrion] + 0.82 Proton Motive Force [cytosol] ⇌ Phosphocreatine [cytosol] + 0.82 Proton Motive Force [mitochondrion]

8. r0838B MitoCore Ammonia free diffusion (r0838B_MitoCore)
   Ammonia [cytosol] + 0.82 Proton Motive Force [cytosol] ⇌ Ammonia [mitochondrion] + 0.82 Proton Motive Force [mitochondrion]

9. CREATtmdiffir Creatine transport to/from mitochondria (CREATtmdiffir)
   Creatine [cytosol] ⇌ Creatine [mitochondrion]

10. r0941 Bicarbonate diffusion (r0941)
   HCO3- [cytosol] ⇌ HCO3- [mitochondrion]

11. Biomasst MitoCore Biomass pseudo transport (Biomasst_MitoCore)
   Biomass [cytosol] ⇌ Biomass [mitochondrion]